Cardiolipin Biosynthesis CL(18:1(9Z)/18:1(11Z)/18:1(11Z)/20:4(5Z,8Z,11Z,14Z)) (SMP0084819, PW085837)

Organism: Caenorhabditis elegans
Category: Metabolite Pathway / Metabolic

Description
Cardiolipin (CL) is an important component of the inner mitochondrial membrane where it constitutes about 20% of the total lipid composition. It is essential for the optimal function of numerous enzymes that are involved in mitochondrial energy metabolism (Wikipedia). Cardiolipin biosynthesis occurs mainly in the mitochondria, but there also exists an alternative synthesis route for CDP-diacylglycerol that takes place in the endoplasmic reticulum. This second route may supplement this pathway. All membrane-localized enzymes are coloured dark green in the image. First, dihydroxyacetone phosphate (or glycerone phosphate) from glycolysis is used by the cytosolic enzyme glycerol-3-phosphate dehydrogenase [NAD(+)] to synthesize sn-glycerol 3-phosphate. Second, the mitochondrial outer membrane enzyme glycerol-3-phosphate acyltransferase esterifies an acyl-group to the sn-1 position of sn-glycerol 3-phosphate to form 1-acyl-sn-glycerol 3-phosphate (lysophosphatidic acid or LPA). Third, the enzyme 1-acyl-sn-glycerol-3-phosphate acyltransferase converts LPA into phosphatidic acid (PA or 1,2-diacyl-sn-glycerol 3-phosphate) by esterifying an acyl-group to the sn-2 position of the glycerol backbone. PA is then transferred to the inner mitochondrial membrane to continue cardiolipin synthesis. Fourth, magnesium-dependent phosphatidate cytidylyltransferase catalyzes the conversion of PA into CDP-diacylglycerol. Fifth, CDP-diacylglycerol--glycerol-3-phosphate 3-phosphatidyltransferase synthesizes phosphatidylglycerophosphate (PGP). Sixth, phosphatidylglycerophosphatase and protein-tyrosine phosphatase dephosphorylates PGP to form phosphatidylglycerol (PG). Last, cardiolipin synthase catalyzes the synthesis of cardiolipin by transferring a phosphatidyl group from a second CDP-diacylglycerol to PG.

Reactions
1. NADH + Dihydroxyacetone phosphate + Hydrogen Ion => NAD + Glycerol 3-phosphate; catalysed by Glycerol-3-phosphate dehydrogenase [NAD(+)], cytoplasmic (gpdh-2)
2. Oleoyl-CoA + Glycerol 3-phosphate => Coenzyme A + LPA(18:1(9Z)/0:0); catalysed by Probable glycerol-3-phosphate acyltransferase, mitochondrial (acl-6)
3. LPA(18:1(9Z)/0:0) + cis-Vaccenoyl-CoA => Coenzyme A + PA(18:1(9Z)/18:1(11Z)); catalysed by Putative 1-acyl-sn-glycerol-3-phosphate acyltransferase acl-1 (acl-1)
4. Transport: PA(18:1(9Z)/18:1(11Z)) [Mitochondrial Outer Membrane] => PA(18:1(9Z)/18:1(11Z)) [Mitochondrial Inner Membrane]
5. Cytidine triphosphate + PA(18:1(9Z)/18:1(11Z)) => CDP-DG(18:1(9Z)/18:1(11Z)) + Pyrophosphate; catalysed by Phosphatidate cytidylyltransferase (cdgs-1); EC 2.7.7.41
6. CDP-DG(18:1(9Z)/18:1(11Z)) + Glycerol 3-phosphate => Cytidine monophosphate + PGP(18:1(9Z)/18:1(11Z)); catalysed by CDP-diacylglycerol--glycerol-3-phosphate 3-phosphatidyltransferase (pgs-1); EC 2.7.8.5
7. Water + PGP(18:1(9Z)/18:1(11Z)) => PG(18:1(9Z)/18:1(11Z)) + Phosphate; catalysed by Uncharacterized protein (F13D11.3)
8. PG(18:1(9Z)/18:1(11Z)) + CDP-DG(18:1(11Z)/20:4(5Z,8Z,11Z,14Z)) => Cytidine monophosphate + CL(18:1(9Z)/18:1(11Z)/18:1(11Z)/20:4(5Z,8Z,11Z,14Z)); catalysed by Probable cardiolipin synthase (CMP-forming) (crls-1)

Linked pathways
Glycolysis via Dihydroxyacetone phosphate

Proteins
Probable glycerol-3-phosphate dehydrogenase 2 (gpdh-2, P34517); Probable cardiolipin synthase (CMP-forming) (crls-1, O01916); Uncharacterized protein (F13D11.3, Q19388); CDP-diacylglycerol--glycerol-3-phosphate 3-phosphatidyltransferase (pgs-1, Q9BL79); Phosphatidate cytidylyltransferase (cdgs-1, P53439); Putative 1-acyl-sn-glycerol-3-phosphate acyltransferase acl-1 (acl-1, Q93841); Probable glycerol-3-phosphate acyltransferase, mitochondrial (acl-6, Q22949)

Metabolites
CDP-DG(18:1(11Z)/20:4(5Z,8Z,11Z,14Z)); CDP-DG(18:1(9Z)/18:1(11Z)); CL(18:1(9Z)/18:1(11Z)/18:1(11Z)/20:4(5Z,8Z,11Z,14Z)); Coenzyme A; Cytidine monophosphate; Cytidine triphosphate; Dihydroxyacetone phosphate; Glycerol 3-phosphate; Hydrogen Ion; LPA(18:1(9Z)/0:0); NAD; NADH; Oleoyl-CoA; PA(18:1(9Z)/18:1(11Z)); PG(18:1(9Z)/18:1(11Z)); PGP(18:1(9Z)/18:1(11Z)); Phosphate; Pyrophosphate; Water; cis-Vaccenoyl-CoA

References
PMID 22409430, PMID 28978773, PMID 26121959, PMID 7906398, PMID 9851916, PMID 24449268